One subsystem of EMBL GEMs Clostridioides difficile 630, a genome-scale metabolic model of Clostridioides difficile 630: 6 reactions and 2 genes.
The model file names no subsystems; reactions are grouped by the subsystem or pathway that their identifiers have in BiGG, VMH, KEGG or MetaCyc, so a group may be only a fragment of its pathway.

1. Benzoylsuccinyl-CoA thiolase
   CoA + 4 H+ + O-Succinylbenzoyl-CoA ⇌ Succinyl-CoA + Benzoyl-CoA  (cytosol)

2. Succinyl:benzoate CoA transferase
   4 H+ + Succinyl-CoA + Benzoate ⇌ Succinate + Benzoyl-CoA  (cytosol)
   Genes: YP_001088854.1

3. Succinyl:4-hydroxybenzoate CoA transferase
   4-Hydroxybenzoate + Succinyl-CoA ⇌ Succinate + 4 hydroxybenoyl CoA  (cytosol)
   Genes: YP_001088854.1

4. 4-hydroxybenzoylCoA reducatse
   6 H+ + 4 hydroxybenoyl CoA + Ferredoxin (reduced form 4:2) → H2O + Benzoyl-CoA + Ferredoxin (oxidized form 4:2)  (cytosol)

5. Benzaldehyde dehydrogenase, EC 1.2.1.29
   H2O + NAD+ + Benzaldehyde → 2 H+ + NADH + Benzoate  (cytosol)
   Genes: YP_001087055.1

6. VNDH 2, EC 1.2.1.64
   H2O + NAD+ + 4-Hydroxybenzaldehyde → 4-Hydroxybenzoate + 2 H+ + NADH  (cytosol)
   Genes: YP_001087055.1

Subsystem: Aromatic Compound degradation